AGORA2 Staphylococcus aureus M1257: Histidine metabolism
Organism: Staphylococcus aureus M1257
17 reactions and 16 genes.

- ATP + 5-Phospho-alpha-D-ribose 1-diphosphate => Diphosphate + 1-(5-Phosphoribosyl)-ATP in the cytosol. ATP phosphoribosyltransferase (EC 2.4.2.17), encoded by 1158482.3.2546_2.peg. MetaNetX MNXR68424.
- H2O + 1-(5-Phosphoribosyl)-ATP => H+ + Diphosphate + 1-(5-Phosphoribosyl)-AMP in the cytosol. phosphoribosyl-ATP pyrophosphatase (EC 3.6.1.31), encoded by 1158482.3.2538_5_4.peg. MetaNetX MNXR4426.
- H2O + 1-(5-Phosphoribosyl)-AMP => 1-(5-Phosphoribosyl)-5-[(5-phosphoribosylamino)methylideneamino]imidazole-4-carboxamide in the cytosol. phosphoribosyl-AMP cyclohydrolase (EC 3.5.4.19), encoded by 1158482.3.2538_5_4.peg. MetaNetX MNXR4424.
- 1-(5-Phosphoribosyl)-5-[(5-phosphoribosylamino)methylideneamino]imidazole-4-carboxamide <=> 5-[(5-phospho-1-deoxyribulos-1-ylamino)methylideneamino]-1-(5-phosphoribosyl)imidazole-4-carboxamide in the cytosol. 1-(5-phosphoribosyl)-5-[(5-phosphoribosylamino)methylideneamino)imidazole-4-carboxamide isomerase (EC 5.3.1.16), encoded by 1158482.3.2540_6.peg. MetaNetX MNXR4439.
- L-glutamine + 5-[(5-phospho-1-deoxyribulos-1-ylamino)methylideneamino]-1-(5-phosphoribosyl)imidazole-4-carboxamide => 5-Amino-1-(5-Phospho-D-ribosyl)imidazole-4-carboxamide + D-erythro-1-(Imidazol-4-yl)glycerol 3-phosphate + L-glutamate + H+ in the cytosol. Imidazole-glycerol-3-phosphate synthase (EC 2.4.2.-), encoded by 1158482.3.2541_7.peg. MetaNetX MNXR31741.
- D-erythro-1-(Imidazol-4-yl)glycerol 3-phosphate => H2O + 3-(Imidazol-4-yl)-2-oxopropyl phosphate in the cytosol. imidazoleglycerol-phosphate dehydratase (EC 4.2.1.19), encoded by 1158482.3.2542_8.peg. MetaNetX MNXR3090.
- 2-Oxoglutarate + L-Histidinol phosphate <=> L-glutamate + 3-(Imidazol-4-yl)-2-oxopropyl phosphate in the cytosol. Histidinol-phosphate aminotransferase (EC 2.6.1.9), encoded by U7I_RS16825 and U7I_RS07235. MetaNetX MNXR31722.
- H2O + L-Histidinol phosphate => L-Histidinol + phosphate in the cytosol. histidinol-phosphatase (EC 3.1.3.15), no gene assigned. MetaNetX MNXR2969.
- H2O + L-Histidinol + 2 NAD+ => 3 H+ + L-histidine + 2 NADH in the cytosol. histidinol dehydrogenase (EC 1.1.1.23), encoded by 1158482.3.2544_15.peg. MetaNetX MNXR2968.
- L-histidine => Ammonium + Urocanate in the cytosol. Histidase (EC 4.3.1.3), encoded by U7I_RS17040. MetaNetX MNXR83116.
- H2O + Urocanate => 4-Imidazolone-5-propanoate in the cytosol. Urocanase (EC 4.2.1.49), encoded by U7I_RS15140. KEGG R02914; MetaNetX MNXR105150.
- 4-Imidazolone-5-propanoate + H2O => N-Formimidoyl-L-glutamate + H+ in the cytosol. Imidazolonepropionase (EC 3.5.2.7), encoded by U7I_RS15135. Rhea 23663; KEGG R02288; MetaNetX MNXR100896.
- N-Formimidoyl-L-glutamate + H2O + H+ => Formamide + L-glutamate in the cytosol. formimidoylglutamase (EC 3.5.3.8), encoded by U7I_RS15155. MetaNetX MNXR33152.
- L-Histidinol + NAD+ <=> H+ + L-Histidinal + NADH in the cytosol. L-histidinol:NAD+ oxidoreductase, encoded by U7I_RS16830. MetaNetX MNXR58251.
- H2O + L-Histidinal + NAD+ => 2 H+ + L-histidine + NADH in the cytosol. L-histidinal:NAD+ oxidoreductase, encoded by U7I_RS16830. MetaNetX MNXR59227.
- H2O + imidazole-4-acetaldehyde + NAD+ => 2 H+ + imidazol-4-ylacetate + NADH in the cytosol. Imidazole Acetaldeyde Dehydrogenase (EC 1.2.1.3), encoded by U7I_RS13220 or U7I_RS14115. Rhea 31062; KEGG R04065; MetaNetX MNXR95745.
- H2O + Indole-3-acetamide => indole-3-acetate + Ammonium in the cytosol. iad[c] amidohydrolase (EC 3.5.1.4), encoded by U7I_RS13655. MetaNetX MNXR81679.

Genes: 1158482.3.2546_2.peg, U7I_RS15155, U7I_RS17040, 1158482.3.2544_15.peg, U7I_RS16830, U7I_RS16825, U7I_RS07235, 1158482.3.2541_7.peg, 1158482.3.2542_8.peg, U7I_RS13220, U7I_RS14115, U7I_RS13655, U7I_RS15135, 1158482.3.2538_5_4.peg, 1158482.3.2540_6.peg, U7I_RS15140